One subsystem of AGORA2 Salmonella enterica subsp enterica serovar Paratyphi C strain, a genome-scale metabolic model of Salmonella enterica subsp enterica serovar Paratyphi C strain, version 2.01: 29 reactions and 36 genes.

reaction | equation | compartment | EC | gene rule | PMID
Methyltransferase | 5 Methyltetrahydropteroyltri L glutamate + S-Adenosyl-L-homocysteine + H+ <=> S-Adenosyl-L-methionine + Tetrahydropteroyltri L glutamate | cytosol | 2.1.1.- | SPC_RS20280 or WP_000154181.1 | -
S-adenosyl-L-methionine:S-adenosyl-L-methionine 3-amino-3-carboxypropyltransferase | 3 S-Adenosyl-L-methionine <=> 3 5-Methylthioadenosine + 4 H+ + Nicotianamine | cytosol | - | WP_001537831.1 or SPC_RS06075 | -
Adenosylhomocysteinase | S-Adenosyl-L-homocysteine + H2O <=> Adenosine + L-homocysteine | cytosol | 3.3.1.1 | WP_001007166.1 | -
Cystathionine Beta-Synthase | L-homocysteine + L-serine => L-cystathionine + H2O | cytosol | 4.2.1.22 | 476213.4.1268_7.peg or 476213.4.1278_5.peg | -
cystathionine b-lyase | L-cystathionine + H2O => L-homocysteine + Ammonium + Pyruvate | cytosol | 4.4.1.8 | 476213.4.3294_18.peg | -
Methionine Synthase | 5-Methyltetrahydrofolate + L-homocysteine => H+ + L-methionine + 5,6,7,8-Tetrahydrofolate | cytosol | 2.1.1.13 | 476213.4.4309.peg | -
Methionine Adenosyltransferase | ATP + H2O + L-methionine => S-Adenosyl-L-methionine + phosphate + Diphosphate | cytosol | 2.5.1.6 | SPC_RS15690 | -
methionine g lyase | H2O + L-methionine => 2-Oxobutanoate + Methanethiol + Ammonium | cytosol | 4.4.1.11 | SPC_RS08790 | -
O-succinylhomoserine lyase (elimination), reversible | H2O + O-Succinyl-L-homoserine <=> 2-Oxobutanoate + H+ + Ammonium + Succinate | cytosol | 4.2.99.9 | SPC_RS20955 or WP_000197217.1 | -
O-succinylhomoserine lyase reversible | L-cysteine + O-Succinyl-L-homoserine <=> L-cystathionine + H+ + Succinate | cytosol | 4.2.99.9 | WP_000197217.1 or SPC_RS20955 | -
L-methionine methanethiol-lyase | L-methionine <=> 2-Aminobut-2-enoate + Methanethiol | cytosol | - | SPC_RS08790 | -
L-methionine-S-oxide reductase, reversible | L-Methionine Sulfoxide + Reduced thioredoxin <=> H2O + L-methionine + Oxidized thioredoxin | cytosol | 1.8.4.13, 1.8.4.14 | SPC_RS22730 | -
cysteine synthase (Thiosulfate) | O-Acetyl-L-serine + Reduced thioredoxin + thiosulfate(2-) <=> Acetate + L-cysteine + H+ + Sulfite + Oxidized thioredoxin | cytosol | 2.5.1.47 | SPC_RS06075 or WP_001537831.1 | -
Cysteine Desulfhydrase | L-cysteine + H2O => Hydrogen sulfide + Ammonium + Pyruvate | cytosol | 4.4.1.1 | SPC_RS16055 or WP_000130277.1 | -
cysteine synthase | O-Acetyl-L-serine + Hydrogen sulfide => Acetate + L-cysteine + H+ | cytosol | 2.5.1.47 | 476213.4.1268_7.peg or 476213.4.1278_5.peg | -
Cysteine Transaminase | 2-Oxoglutarate + L-cysteine <=> L-glutamate + 3-mercaptopyruvate | cytosol | 2.6.1.1, 2.6.1.3 | WP_000612080.1 | -
2-keto-4-methylthiobutyrate transamination | 2-keto-4-methylthiobutyrate + L-glutamate => 2-Oxoglutarate + L-methionine | cytosol | 2.6.1.5, 2.6.1.57 | SPC_RS03030 | -
3-Mercaptopyruvate:Cyanide Sulfurtransferase | 3-mercaptopyruvate + Sulfite => Pyruvate + thiosulfate(2-) | cytosol | 2.8.1.2 | WP_000090729.1 or SPC_RS03925 | -
3-sulfolactate bisulfite-lyase | 3-Sulfolactate <=> H+ + Pyruvate + Sulfite | cytosol | - | SPC_RS11435 or WP_001237787.1 | -
3-Mercaptolactate:NAD+ Oxidoreductase | 3-Mercaptolactate + NAD+ <=> H+ + 3-mercaptopyruvate + NADH | cytosol | 1.1.1.27 | SPC_RS18745 | -
3-Mercaptopyruvate Sulfurtransferase | hydrogen cyanide + 3-mercaptopyruvate => H+ + Pyruvate + thiocyanate | cytosol | 2.8.1.2 | WP_000090729.1 or SPC_RS03925 | -
O-Acetyl-L-homoserine succinate-lyase (adding cysteine) | O-Acetyl-L-homoserine + L-cysteine => Acetate + L-cystathionine + H+ | cytosol | 2.5.1.48 | 476213.4.4270.peg | -
5 methyltetrahydropteroyltriglutamate homocysteine S methyltransferase | 5 Methyltetrahydropteroyltri L glutamate + L-homocysteine => L-methionine + Tetrahydropteroyltri L glutamate | cytosol | 2.1.1.14 | 476213.4.4135_18.peg | -
S-adenosylhomocysteine nucleosidase reversible | S-Adenosyl-L-homocysteine + H2O <=> Adenine + S-Ribosyl-L-homocysteine | cytosol | 3.2.2.9 | SPC_RS01055 and SPC_RS01055 | -
S-ribosylhomocysteine cleavage enzyme | S-Ribosyl-L-homocysteine => 4,5-dihydroxy-2,3-pentanedione + L-homocysteine | cytosol | 4.4.1.21 | SPC_RS14265 or WP_001130194.1 | -
homoserine O-succinyltransferase | L-homoserine + Succinyl-CoA => CoA + O-Succinyl-L-homoserine | cytosol | 2.3.1.46 | 476213.4.4303.peg | -
RE3009C | Phosphoadenosine phosphosulfate + Reduced thioredoxin => 2 H+ + adenosine 3,5-bismonophosphate(4-) + Sulfite + Oxidized thioredoxin | cytosol | - | WP_000534681.1 | -
Serine acetyltransferase (EC 2.3.1.30) | Acetyl-CoA + L-serine => O-Acetyl-L-serine + CoA | cytosol | 2.3.1.30 | 476213.4.3839_1.peg | -
L-Serine Ammonia-Lyase Ec:4.3.1.17 | L-serine => Ammonium + Pyruvate | cytosol | 4.3.1.17 | WP_000622078.1 or ((SPC_RS15075 or SPC_RS16465 or SPC_RS07545 or SPC_RS09485) and (SPC_RS09485 or SPC_RS16465 or SPC_RS07545 or SPC_RS15075)) | -

Subsystem: Methionine and cysteine metabolism